Photosynthesis in an organism or community that the file does not name
Subsystem of ModelinRefCondition_oaa_c (bgoli/cbmpy-dev), a genome-scale metabolic model of an organism or community that the file does not name. It holds 11 reactions.
The model file names no subsystems; reactions are grouped by the subsystem or pathway that their identifiers have in BiGG, VMH, KEGG or MetaCyc, so a group may be only a fragment of its pathway.

- H+ + 0.5 O2 + NADPH -> H2O + NADP+ in the cytosol. Mehler reaction (EC 1.6.3.2), no gene assigned.
- 2 Ferrocytochrome c6 [thylakoid lumen] + 2 Oxidized ferredoxin [cytosol] + 2 Photon [cytosol] -> 2 Ferricytochrome c6 [thylakoid lumen] + 2 Reduced ferredoxin [cytosol]. photosystem I (ferrocytochrome), no gene assigned.
- H+ + NADP+ + 2 Reduced ferredoxin <-> NADPH + 2 Oxidized ferredoxin in the cytosol. ferredoxin---NADP+ reductase (EC 1.18.1.2), no gene assigned.
- 2 Plastocyanin(Cu+) [thylakoid lumen] + 2 Oxidized ferredoxin [cytosol] + 2 Photon [cytosol] -> 2 Plastocyanin(Cu2+) [thylakoid lumen] + 2 Reduced ferredoxin [cytosol]. photosystem I (plastocyanin), no gene assigned.
- 2 H+ [cytosol] + Plastoquinone [thylakoid lumen] + 2 Reduced ferredoxin [cytosol] -> Plastoquinol [thylakoid lumen] + 2 Oxidized ferredoxin [cytosol]. Cyclic Electron Flow, no gene assigned.
- Plastoquinol + 0.5 O2 -> Plastoquinone + H2O in the thylakoid lumen. cytochrome oxidase bd (plastocianine-8_ 2 protons) (lumen), no gene assigned.
- 2 H+ [cytosol] + Plastoquinone [thylakoid lumen] + H2O [thylakoid lumen] + 2 Photon [cytosol] -> 2 H+ [thylakoid lumen] + Plastoquinol [thylakoid lumen] + 0.5 O2 [thylakoid lumen]. photosystem II, no gene assigned.
- 2 H+ [cytosol] + Plastoquinol [thylakoid lumen] + 2 Plastocyanin(Cu2+) [thylakoid lumen] -> 4 H+ [thylakoid lumen] + Plastoquinone [thylakoid lumen] + 2 Plastocyanin(Cu+) [thylakoid lumen]. cytochrome b6/f complex, no gene assigned.
- 4 H+ [cytosol] + 2 Plastocyanin(Cu+) [thylakoid lumen] + 0.5 O2 [thylakoid lumen] -> 2 H+ [thylakoid lumen] + 2 Plastocyanin(Cu2+) [thylakoid lumen] + H2O [thylakoid lumen]. cytochrome c oxidase, synechocystis (2 protons), no gene assigned.
- 2 H+ [cytosol] + 2 Ferricytochrome c6 [thylakoid lumen] + Plastoquinol [thylakoid lumen] -> 4 H+ [thylakoid lumen] + 2 Ferrocytochrome c6 [thylakoid lumen] + Plastoquinone [thylakoid lumen]. cytochrome b6/f complex, no gene assigned.
- 4 H+ [cytosol] + 2 Ferrocytochrome c6 [thylakoid lumen] + 0.5 O2 [thylakoid lumen] -> 2 H+ [thylakoid lumen] + 2 Ferricytochrome c6 [thylakoid lumen] + H2O [thylakoid lumen]. cytochrome c oxidase, synechocystis (2 protons), no gene assigned.